One subsystem of blankName (saracardoso/Metabolic_Models), a genome-scale metabolic model of Homo sapiens: 40 reactions and 81 genes.

reaction | equation | compartment | EC | gene rule | PMID
MAR03905 | ethanol + NAD+ => acetaldehyde + H+ + NADH | cytosol | 1.1.1.1, 1.1.1.71 | ADHFE1 or ADH6 or PTGR3 or ADH1A or ADH7 or ADH1B or ADH5 or ADH4 or ADH1C | 10868354, 12491384, 12818203, 14674758, 15289102, 15299346, 15327949, 15682493, 15713978 Closed in the default model.
MAR04283 | acetaldehyde + H2O + NADP+ => acetate + 2 H+ + NADPH | cytosol | 1.2.1.5 | ALDH3B1 or ALDH3A1 or ALDH3B2 or ALDH1A3 | 16411662, 2060039, 7779080, 8155713, 8605195, 9228057 Closed in the default model.
MAR04097 | acetate + ATP + CoA => acetyl-CoA + AMP + PPi | cytosol | 6.2.1.1 | ACSS2 | 10843999, 11150295, 2884217, 4737256, 5995
MAR04133 | acetate + ATP + H+ => acetyl adenylate + PPi | cytosol | 6.2.1.1 | ACSS2 | 10843999, 14086739, 238571, 2901103
MAR04108 | acetyl adenylate + CoA => acetyl-CoA + AMP + H+ | cytosol | 6.2.1.1 | ACSS2 | 10843999, 14086739, 238571, 2901103
MAR03907 | ethanol + NADP+ => acetaldehyde + H+ + NADPH | cytosol | 1.1.1.2 | AKR1A1 | -
MAR04137 | CoA + NAD+ + pyruvate => acetyl-CoA + CO2 + NADH | mitochondria | 1.2.4.1, 2.3.1.12, 1.8.1.4, 1.2.1.51 | DLD and PDHX and (PDHA1 or PDHA2) and DLAT and PDHB | 11079566, 2643922, 8548923, 2249846
MAR04281 | H+ + NADH + pyruvate <=> L-lactate + NAD+ | peroxisome | 1.1.1.27 | LDHB or LDHA or UEVLD or LDHC or LDHAL6A or LDHAL6B | 12042361, 17045662, 7449128, 9927705
MAR08357 | acetaldehyde + H2O + NAD+ => acetate + 2 H+ + NADH | mitochondria | 1.2.1.3 | ALDH3A2 or ALDH2 or ALDH1B1 or ALDH9A1 or ALDH7A1 | - Closed in the default model.
MAR04099 | acetate + ATP + CoA => acetyl-CoA + AMP + PPi | mitochondria | 6.2.1.1 | ACSS3 or ACSS1 | 10843999, 11150295, 2884217, 4737256, 5995 Closed in the default model.
MAR04360 | H2O + methylglyoxal + NADP+ => 2 H+ + NADPH + pyruvate | cytosol | 1.2.1.49 | PTGR3 | 20958, 4383524, 4391087, 6014, 7107625, 7107626, 7144586, 7763257, 7993370
MAR04388 | H+ + NADH + pyruvate => L-lactate + NAD+ | cytosol | 1.1.1.27 | LDHB or LDHA or UEVLD or LDHC or LDHAL6A or LDHAL6B | 12042361, 17045662, 7449128, 9927705 Closed in the default model.
MAR04363 | 2-phospho-D-glycerate <=> H2O + PEP | cytosol | 4.2.1.11 | ENO1 or ENO3 or ENO2 | 3536714, 7357031
MAR04358 | ADP + H+ + PEP => ATP + pyruvate | cytosol | 2.7.1.40 | PKM or TMEM54 or PKLR or HCN3 | 1009117, 7154942 Closed in the default model.
MAR04365 | 2-phospho-D-glycerate <=> 3-phospho-D-glycerate | cytosol | 5.4.2.11 | PGAM2 or PGAM1 or BPGM or PGAM4 | 2840859, 6322090, 9688259
MAR04368 | 1,3-bisphospho-D-glycerate + ADP <=> 3-phospho-D-glycerate + ATP | cytosol | 2.7.2.3 | CRISP3 or PGK1 or MIA3 or PGK2 | 367367, 4203909
MAR04370 | 1,3-bisphospho-D-glycerate + H2O => 3-phospho-D-glycerate + H+ + Pi | cytosol | 3.6.1.7 | ACYP1 or ACYP2 | -
MAR04371 | 1,3-bisphospho-D-glycerate => 2,3-bisphospho-D-glycerate + H+ | cytosol | 5.4.2.1, 5.4.2.4 | PGAM2 or PGAM1 or BPGM or PGAM4 | -
MAR04372 | 2,3-bisphospho-D-glycerate + H2O => 3-phospho-D-glycerate + Pi | cytosol | 3.1.3.13 | BPGM | -
MAR04373 | 1,3-bisphospho-D-glycerate + H+ + NADH <=> GAP + NAD+ + Pi | cytosol | 1.2.1.12 | GAPDHS or GAPDH | 12027953, 14993695, 3370218, 7144574
MAR04375 | DHAP + GAP <=> fructose-1,6-bisphosphate | cytosol | 4.1.2.13 | ALDOC or ALDOB or ALDOA or LOC112694756 | 10641038, 10797566, 12417303, 12676688, 1392515, 2752067
MAR04377 | fructose-1,6-bisphosphate + H2O => fructose-6-phosphate + Pi | cytosol | 3.1.3.11 | FBP2 or FBP1 | 15295071, 214743, 3032541 Closed in the default model.
MAR04379 | ATP + fructose-6-phosphate => ADP + fructose-1,6-bisphosphate + H+ | cytosol | 2.7.1.11 | PFKP or PFKL or PFKM | 12049998, 5667967 Closed in the default model.
MAR04301 | fructose-6-phosphate + UTP => fructose-1,6-bisphosphate + H+ + UDP | cytosol | 2.7.1.11 | PFKP or PFKL or PFKM or CFAP410 | 11945275, 4276999 Closed in the default model.
MAR04381 | fructose-6-phosphate <=> glucose-6-phosphate | cytosol | 5.3.1.9 | GPI | 2272676, 2843500
MAR07748 | beta-D-glucose-6-phosphate <=> glucose-6-phosphate | cytosol | 5.3.1.9 | GPI | -
MAR07749 | beta-D-glucose-6-phosphate <=> fructose-6-phosphate | cytosol | 5.3.1.9 | GPI | -
MAR04391 | DHAP <=> GAP | cytosol | 5.3.1.1 | TPI1 | 1168838, 15262334, 15522269, 1959537, 2339591
MAR04396 | glucose-1-phosphate => glucose-6-phosphate | cytosol | 5.4.2.2, 5.4.2.5, 5.4.2.6, 5.2.2.2 | PGM1 or PGM5 or PGM2 | 600270 Closed in the default model.
MAR04521 | glucose-6-phosphate + H2O => glucose + Pi | endoplasmic reticulum | 3.1.3.9 | G6PC1 or G6PC3 or G6PC2 | 12101013, 12485600, 1662952, 6291517, 6321405, 6935637 Closed in the default model.
MAR06410 | H+ + lipoamide + pyruvate => CO2 + S-acetyldihydrolipoamide | mitochondria | 1.2.4.1 | (PDHA1 and PDHB) or (PDHA2 and PDHB) | 18032470, 2323578, 2748588
MAR06412 | CoA + S-acetyldihydrolipoamide => acetyl-CoA + dihydrolipoamide | mitochondria | 2.3.1.12 | (DLD and PDHA1 and DLAT and PDHB) or (DLD and DLAT and PDHA2 and PDHB) | 12108679, 14741190
MAR07745 | beta-D-glucose <=> glucose | cytosol | 5.1.3.3 | GALM | -
MAR04394 | ATP + glucose => ADP + glucose-6-phosphate + H+ | cytosol | 2.7.1.1, 2.7.1.2, 2.7.1.147 | GCK or HKDC1 or HK1 or ADPGK or HK2 or HK3 | 16906315, 7061426, 7150652, 8717435 Closed in the default model.
MAR07746 | ATP + beta-D-glucose => ADP + beta-D-glucose-6-phosphate + H+ | cytosol | 2.7.1.1, 2.7.1.2 | GCK or HKDC1 or HK1 or HK2 or HK3 | - Closed in the default model.
MAR07747 | ADP + beta-D-glucose => AMP + beta-D-glucose-6-phosphate + H+ | cytosol | 2.7.1.147 | ADPGK | -
MAR08360 | ethanol + H2O2 => acetaldehyde + 2 H2O | peroxisome | 1.11.1.6 | CAT | -
MAR08757 | ethanol + H+ + NADPH + O2 => acetaldehyde + 2 H2O + NADP+ | cytosol | - | CYP2E1 | - Closed in the default model.
Glycerol-3-Phosphate Dehydrogenase (FAD), Mitochondrial | FAD [mitochondria] + sn-glycerol-3-phosphate [cytosol] => DHAP [cytosol] + FADH2 [mitochondria] | several | 1.1.99.5 | GPD2 | 11385633, 8549872 Closed in the default model.
MAR04355 | DHAP + erythrose-4-phosphate => sedoheptulose-1,7-bisphosphate | cytosol | 4.1.2.13 | ALDOC or ALDOB or ALDOA or LOC112694756 | 10214945, 2198022, 4052378, 4084320, 6952783 Closed in the default model.

Genes: ADHFE1, ADH6, PTGR3, ADH1A, ADH7, ADH1B, ADH5, ADH4, ADH1C, AKR1A1, ACSS2, ACSS3, ACSS1, DLD, PDHX, PDHA1, PDHA2, DLAT, PDHB, LDHB, LDHA, UEVLD, LDHC, LDHAL6A, LDHAL6B, ALDH3B1, ALDH3A1, ALDH3B2, ALDH1A3, ALDH3A2, ALDH2, ALDH1B1, ALDH9A1, ALDH7A1, PFKP, PFKL, PFKM, CFAP410, ALDOC, ALDOB, ALDOA, LOC112694756, PKM, TMEM54, PKLR, HCN3, ENO1, ENO3, ENO2, PGAM2, PGAM1, BPGM, PGAM4, CRISP3, PGK1, MIA3, PGK2, ACYP1, ACYP2, GAPDHS, GAPDH, FBP2, FBP1, GPI, TPI1, GCK, HKDC1, HK1, ADPGK, HK2, HK3, PGM1, PGM5, PGM2, G6PC1, G6PC3, G6PC2, GALM, CAT, CYP2E1, GPD2

Subsystem: Glycolysis / Gluconeogenesis